One subsystem of Path2Models BMID000000142455, a genome-scale metabolic model of Candidatus Kinetoplastibacterium crithidii (ex Angomonas deanei ATCC 30255): 1 reaction and 3 genes.
The model assigns no subsystems; reactions are grouped by the KEGG pathway of their KEGG reaction, so a group may be only a fragment of its pathway. Arrows are two-way because the pipeline did not curate directions.

reaction | equation | compartment | EC | gene rule | PMID
L-tyrosine:2-oxoglutarate aminotransferase | 2-oxoglutarate + L-tyrosine zwitterion ⇌ 3-(4-hydroxyphenyl)pyruvate + L-glutamate | intracellular | 2.6.1.1, 2.6.1.5, 2.6.1.57, 2.6.1.9 | CKCE_0187 or CKCE_0632 or CKCE_0380 | -

Genes: CKCE_0187, CKCE_0632, CKCE_0380

Subsystem: Ubiquinone and other terpenoid-quinone biosynthesis